Nucleotide metabolism - Peptoniphilus sp. GNH
KEGG pathway amei01232
Organism: Peptoniphilus sp. GNH (Prokaryotes > Bacteria > other Bacillota > Peptoniphilus)
The steps and any description are KEGG's general ones. This genome's genes are matched to them by orthology.
Class: Pathway map

## Guanine ribonucleotide biosynthesis, IMP => GDP,GTP (module M00050, partly present)
Step 1: IMP => Xanthosine 5'-phosphate. IMP + NAD+ + H2O <=> Xanthosine 5'-phosphate + NADH + H+ (R01130, EC 1.1.1.205). Catalysed by IMP dehydrogenase: guaB (LV469_02485).
Step 2: Xanthosine 5'-phosphate => GMP. ATP + Xanthosine 5'-phosphate + Ammonia <=> AMP + Diphosphate + GMP (R01230, EC 6.3.5.2). Catalysed by GMP synthase (glutamine-hydrolysing): guaA (LV469_00800). Alternatively: ATP + Xanthosine 5'-phosphate + L-Glutamine + H2O <=> AMP + Diphosphate + GMP + L-Glutamate (R01231, EC 6.3.5.2). Catalysed by GMP synthase (glutamine-hydrolysing): guaA.
Step 3: GMP <=> GDP. ATP + GMP <=> ADP + GDP (R00332, EC 2.7.4.8). Catalysed by guanylate kinase: gmk (LV469_01445), LV469_04685.
Step 4: GDP <=> GTP. Reaction R00330. No gene is listed for this step.

## Deoxyribonucleotide biosynthesis, ADP/GDP/CDP/UDP => dATP/dGTP/dCTP/dUTP (module M00053, partly present)
Step 1: ADP => dADP. dADP + Thioredoxin disulfide + H2O <=> Thioredoxin + ADP (R02017, EC 1.17.4.1). Catalysed by ribonucleoside-diphosphate reductase alpha chain: LV469_07795; ribonucleoside-diphosphate reductase beta chain: LV469_07790.
Step 2: dADP <=> dATP. Reaction R01137. No gene is listed for this step.
Step 3: New starting compound: GDP => dGDP. dGDP + Thioredoxin disulfide + H2O <=> GDP + Thioredoxin (R02019, EC 1.17.4.1). Catalysed by ribonucleoside-diphosphate reductase alpha chain: LV469_07795; ribonucleoside-diphosphate reductase beta chain: LV469_07790.
Step 4: dGDP <=> dGTP. Reaction R01857. No gene is listed for this step.
Step 5: New starting compound: CDP => dCDP. dCDP + Thioredoxin disulfide + H2O <=> Thioredoxin + CDP (R02024, EC 1.17.4.1). Catalysed by ribonucleoside-diphosphate reductase alpha chain: LV469_07795; ribonucleoside-diphosphate reductase beta chain: LV469_07790.
Step 6: dCDP <=> dCTP. Reaction R02326. No gene is listed for this step.
Step 7: New starting compound: UDP <=> dUDP. dUDP + Thioredoxin disulfide + H2O <=> Thioredoxin + UDP (R02018, EC 1.17.4.1). Catalysed by ribonucleoside-diphosphate reductase alpha chain: LV469_07795; ribonucleoside-diphosphate reductase beta chain: LV469_07790.
Step 8: dUDP <=> dUTP. Reaction R02331. No gene is listed for this step.

## Pyrimidine deoxyribonucleotide biosynthesis, UDP => dTTP (module M00938, partly present)
Step 1: UDP <=> dUDP. Reaction R02018 (LV469_07795, LV469_07790), as in step 7 of module M00053.
Step 2: dUDP <=> dUTP. Reaction R02331. No gene is listed for this step.
Step 3: dUTP => dUMP. dUTP + H2O <=> dUMP + Diphosphate (R02100, EC 3.6.1.23). Catalysed by dUTP diphosphatase: dut (LV469_01195).
Step 4: dUMP => dTMP. 5,10-Methylenetetrahydrofolate + dUMP + NADPH + H+ <=> Tetrahydrofolate + dTMP + NADP+ (R06613, EC 2.1.1.148). Catalysed by thymidylate synthase (FAD): thyX (LV469_06530).
Step 5: dTMP => dTDP. ATP + dTMP <=> ADP + dTDP (R02094, EC 2.7.4.9). Catalysed by dTMP kinase: tmk (LV469_07635).
Step 6: dTDP <=> dTTP. Reaction R02093. No gene is listed for this step.

## Adenine ribonucleotide degradation, AMP => Urate (module M00958, partly present)
Step 1: AMP => IMP. Reaction R00181. No gene is listed for this step.
Step 2: IMP => Inosine. IMP + H2O <=> Inosine + Orthophosphate (R01126, EC 3.1.3.5). Catalysed by 5'/3'-nucleotidase: surE (LV469_07195).
Step 3: From the substrate of step 1: AMP => Adenosine. AMP + H2O <=> Adenosine + Orthophosphate (R00183, EC 3.1.3.5). Catalysed by 5'/3'-nucleotidase: surE.
Step 4: Adenosine => Inosine. Adenosine + H2O <=> Inosine + Ammonia (R01560, EC 3.5.4.4). Catalysed by purine-nucleoside/S-methyl-5'-thioadenosine phosphorylase / adenosine deaminase: pgeF (LV469_04020).
Step 5: Inosine <=> Hypoxanthine. Inosine + Orthophosphate <=> Hypoxanthine + alpha-D-Ribose 1-phosphate (R01863, EC 2.4.2.1). Catalysed by purine-nucleoside phosphorylase: LV469_01805; purine-nucleoside phosphorylase: deoD (LV469_03695); purine-nucleoside/S-methyl-5'-thioadenosine phosphorylase / adenosine deaminase: pgeF.
Step 6: Hypoxanthine => Xanthine. Reaction R01768 or R01769. No gene is listed for this step.
Step 7: Xanthine => Urate. Reaction R02103 or R02107. No gene is listed for this step.

## Pyrimidine ribonucleotide biosynthesis, UMP => UDP/UTP,CDP/CTP (module M00052, partly present)
Step 1: UMP <=> UDP. ATP + UMP <=> ADP + UDP (R00158, EC 2.7.4.22). Catalysed by uridylate kinase: pyrH (LV469_01110).
Step 2: UDP <=> UTP. Reaction R00156. No gene is listed for this step.
Step 3: UTP => CTP. ATP + UTP + Ammonia <=> ADP + Orthophosphate + CTP (R00571, EC 6.3.4.2). Catalysed by CTP synthase: LV469_07265. Alternatively: ATP + UTP + L-Glutamine + H2O <=> ADP + Orthophosphate + CTP + L-Glutamate (R00573, EC 6.3.4.2). Catalysed by CTP synthase: LV469_07265.
Step 4: CTP <=> CDP. Reaction R00570. No gene is listed for this step.

## Guanine ribonucleotide degradation, GMP => Urate (module M00959, partly present)
Step 1: GMP => Guanosine. GMP + H2O <=> Guanosine + Orthophosphate (R01227, EC 3.1.3.5). Catalysed by 5'/3'-nucleotidase: surE.
Step 2: Guanosine <=> Guanine. Guanosine + Orthophosphate <=> Guanine + alpha-D-Ribose 1-phosphate (R02147, EC 2.4.2.1). Catalysed by purine-nucleoside phosphorylase: LV469_01805; purine-nucleoside phosphorylase: deoD; purine-nucleoside/S-methyl-5'-thioadenosine phosphorylase / adenosine deaminase: pgeF.
Step 3: Guanine => Xanthine. Reaction R01676. No gene is listed for this step.
Step 4: Xanthine => Urate. Reaction R02103 or R02107. No gene is listed for this step.

## Further reactions
  AMP <=> ADP. ATP + AMP <=> 2 ADP (R00127, EC 2.7.4.3). Catalysed by adenylate kinase: LV469_07545.
  Adenine <=> AMP. AMP + Diphosphate <=> Adenine + 5-Phospho-alpha-D-ribose 1-diphosphate (R00190, EC 2.4.2.7). Catalysed by adenine phosphoribosyltransferase: LV469_00535.
  Hypoxanthine => IMP. IMP + Diphosphate <=> Hypoxanthine + 5-Phospho-alpha-D-ribose 1-diphosphate (R01132, EC 2.4.2.8). Catalysed by hypoxanthine phosphoribosyltransferase: hpt (LV469_00750), hpt (LV469_08825).
  dGTP => Deoxyguanosine. dGTP + H2O <=> Deoxyguanosine + Triphosphate (R01856, EC 3.1.5.1). Catalysed by dGTPase: LV469_02010.
  dGMP => Deoxyguanosine. dGMP + H2O <=> Deoxyguanosine + Orthophosphate (R01968, EC 3.1.3.5). Catalysed by 5'/3'-nucleotidase: surE.
  Deoxyguanosine <=> Guanine. Deoxyguanosine + Orthophosphate <=> Guanine + 2-Deoxy-D-ribose 1-phosphate (R01969, EC 2.4.2.1). Catalysed by purine-nucleoside phosphorylase: LV469_01805; purine-nucleoside phosphorylase: deoD.
  Guanine => GMP. GMP + Diphosphate <=> Guanine + 5-Phospho-alpha-D-ribose 1-diphosphate (R01229, EC 2.4.2.22, 2.4.2.8). Catalysed by hypoxanthine phosphoribosyltransferase: hpt; xanthine phosphoribosyltransferase: LV469_06430.
  dGMP <=> dGDP. ATP + dGMP <=> ADP + dGDP (R02090, EC 2.7.4.8). Catalysed by guanylate kinase: gmk, LV469_04685.
  Uracil => UMP. UMP + Diphosphate <=> Uracil + 5-Phospho-alpha-D-ribose 1-diphosphate (R00966, EC 2.4.2.9). Catalysed by uracil phosphoribosyltransferase: upp (LV469_06330).
  UMP => Uridine. UMP + H2O <=> Uridine + Orthophosphate (R00963, EC 3.1.3.5). Catalysed by 5'/3'-nucleotidase: surE.
  Uridine => UMP. ATP + Uridine <=> ADP + UMP (R00964, EC 2.7.1.48). Catalysed by uridine kinase: udk (LV469_03380).
  Uridine => UMP. GTP + Uridine <=> GDP + UMP (R00968, EC 2.7.1.48). Catalysed by uridine kinase: udk.
  Uridine <=> Uracil. Uridine + Orthophosphate <=> Uracil + alpha-D-Ribose 1-phosphate (R01876, EC 2.4.2.2). Catalysed by pyrimidine-nucleoside phosphorylase: LV469_01810.
  CMP => Cytidine. CMP + H2O <=> Cytidine + Orthophosphate (R00511, EC 3.1.3.5). Catalysed by 5'/3'-nucleotidase: surE.
  Cytidine => CMP. ATP + Cytidine <=> ADP + CMP (R00513, EC 2.7.1.48). Catalysed by uridine kinase: udk.
  CMP <=> CDP. ATP + CMP <=> ADP + CDP (R00512, EC 2.7.4.25). Catalysed by CMP/dCMP kinase: cmk (LV469_01845).
  Cytidine => CMP. GTP + Cytidine <=> GDP + CMP (R00517, EC 2.7.1.48). Catalysed by uridine kinase: udk.
  Cytidine => Uridine. Cytidine + H2O <=> Uridine + Ammonia (R01878, EC 3.5.4.5). Catalysed by cytidine deaminase: cdd (LV469_02045).
  Cytidine <=> Cytosine. Cytidine + Orthophosphate <=> Cytosine + alpha-D-Ribose 1-phosphate (R02296, EC 2.4.2.2). Catalysed by pyrimidine-nucleoside phosphorylase: LV469_01810.
  dCMP => dUMP. dCMP + H2O <=> dUMP + Ammonia (R01663, EC 3.5.4.12). Catalysed by dCMP deaminase: LV469_04725.
  dUMP => dUDP. ATP + dUMP <=> ADP + dUDP (R02098, EC 2.7.4.9). Catalysed by dTMP kinase: tmk.
  dUMP => Deoxyuridine. dUMP + H2O <=> Deoxyuridine + Orthophosphate (R02102, EC 3.1.3.5). Catalysed by 5'/3'-nucleotidase: surE.
  Deoxyuridine => dUMP. ATP + Deoxyuridine <=> ADP + dUMP (R02099, EC 2.7.1.21). Catalysed by thymidine kinase: LV469_05455.
  dCMP => Deoxycytidine. dCMP + H2O <=> Deoxycytidine + Orthophosphate (R01664, EC 3.1.3.5). Catalysed by 5'/3'-nucleotidase: surE.
  dCMP <=> dCDP. ATP + dCMP <=> ADP + dCDP (R01665, EC 2.7.4.25). Catalysed by CMP/dCMP kinase: cmk.
  Deoxycytidine => Deoxyuridine. Deoxycytidine + H2O <=> Deoxyuridine + Ammonia (R02485, EC 3.5.4.5). Catalysed by cytidine deaminase: cdd.
  dTMP => Thymidine. dTMP + H2O <=> Thymidine + Orthophosphate (R01569, EC 3.1.3.5). Catalysed by 5'/3'-nucleotidase: surE.
  Thymidine => dTMP. ATP + Thymidine <=> ADP + dTMP (R01567, EC 2.7.1.21). Catalysed by thymidine kinase: LV469_05455.
  Thymidine <=> Thymine. Thymidine + Orthophosphate <=> Thymine + 2-Deoxy-D-ribose 1-phosphate (R01570, EC 2.4.2.2). Catalysed by pyrimidine-nucleoside phosphorylase: LV469_01810.
  dTTP => dTMP. dTTP + H2O <=> dTMP + Diphosphate (R11323, EC 3.6.1.-). Catalysed by nucleoside triphosphate pyrophosphatase: LV469_01030.
  Adenosine <=> Adenine. Adenosine + Orthophosphate <=> Adenine + alpha-D-Ribose 1-phosphate (R01561, EC 2.4.2.1). Catalysed by purine-nucleoside phosphorylase: LV469_01805; purine-nucleoside phosphorylase: deoD; purine-nucleoside/S-methyl-5'-thioadenosine phosphorylase / adenosine deaminase: pgeF.
  Xanthine => Xanthosine 5'-phosphate. Xanthosine 5'-phosphate + Diphosphate <=> Xanthine + 5-Phospho-alpha-D-ribose 1-diphosphate (R02142, EC 2.4.2.22, 2.4.2.8). Catalysed by hypoxanthine phosphoribosyltransferase: hpt; xanthine phosphoribosyltransferase: LV469_06430.
  Xanthosine 5'-phosphate => Xanthosine. Xanthosine 5'-phosphate + H2O <=> Xanthosine + Orthophosphate (R02719, EC 3.1.3.5). Catalysed by 5'/3'-nucleotidase: surE.
  Xanthosine <=> Xanthine. Xanthosine + Orthophosphate <=> Xanthine + alpha-D-Ribose 1-phosphate (R02297, EC 2.4.2.1). Catalysed by purine-nucleoside phosphorylase: LV469_01805; purine-nucleoside phosphorylase: deoD.
  ATP => dATP. ATP + Formate <=> dATP + CO2 + H2O (R11634, EC 1.1.98.6). Catalysed by ribonucleoside-triphosphate reductase (formate): nrdD (LV469_04035).
  GTP => dGTP. GTP + Formate <=> dGTP + CO2 + H2O (R11633, EC 1.1.98.6). Catalysed by ribonucleoside-triphosphate reductase (formate): nrdD.
  UTP => UMP. UTP + H2O <=> UMP + Diphosphate (R00662, EC 3.6.1.-). Catalysed by nucleoside triphosphate pyrophosphatase: LV469_01030.
  UTP => dUTP. UTP + Formate <=> dUTP + CO2 + H2O (R11635, EC 1.1.98.6). Catalysed by ribonucleoside-triphosphate reductase (formate): nrdD.
  CTP => CMP. CTP + H2O <=> CMP + Diphosphate (R00515, EC 3.6.1.-). Catalysed by nucleoside triphosphate pyrophosphatase: LV469_01030.
  CTP => dCTP. CTP + Formate <=> dCTP + CO2 + H2O (R11636, EC 1.1.98.6). Catalysed by ribonucleoside-triphosphate reductase (formate): nrdD.
  XTP => Xanthosine 5'-phosphate. XTP + H2O <=> Xanthosine 5'-phosphate + Diphosphate (R02720, EC 3.6.1.66). Catalysed by XTP/dITP diphosphohydrolase: rdgB (LV469_00785).
  dITP => 2'-Deoxyinosine 5'-phosphate. dITP + H2O <=> 2'-Deoxyinosine 5'-phosphate + Diphosphate (R03531, EC 3.6.1.66). Catalysed by XTP/dITP diphosphohydrolase: rdgB.
  2'-Deoxyinosine 5'-phosphate => Deoxyinosine. 2'-Deoxyinosine 5'-phosphate + H2O <=> Deoxyinosine + Orthophosphate (R12958, EC 3.1.3.5). Catalysed by 5'/3'-nucleotidase: surE.
  Deoxyinosine <=> Hypoxanthine. Deoxyinosine + Orthophosphate <=> Hypoxanthine + 2-Deoxy-D-ribose 1-phosphate (R02748, EC 2.4.2.1). Catalysed by purine-nucleoside phosphorylase: LV469_01805; purine-nucleoside phosphorylase: deoD.
  dAMP <=> dADP. ATP + dAMP <=> ADP + dADP (R01547, EC 2.7.4.3). Catalysed by adenylate kinase: LV469_07545.
  dAMP => Deoxyadenosine. dAMP + H2O <=> Deoxyadenosine + Orthophosphate (R02088, EC 3.1.3.5). Catalysed by 5'/3'-nucleotidase: surE.
  Deoxyadenosine <=> Adenine. Deoxyadenosine + Orthophosphate <=> Adenine + 2-Deoxy-D-ribose 1-phosphate (R02557, EC 2.4.2.1). Catalysed by purine-nucleoside phosphorylase: LV469_01805; purine-nucleoside phosphorylase: deoD.
